One subsystem of Path2Models BMID000000142551, a genome-scale metabolic model of Escherichia coli O104:H4 (strain 2009EL-2050): 34 reactions and 36 genes.
The model assigns no subsystems; reactions are grouped by the KEGG pathway of their KEGG reaction, so a group may be only a fragment of its pathway. Arrows are two-way because the pipeline did not curate directions.

1. ATP:L-aspartate 4-phosphotransferase, EC 2.7.2.4
   ATP + L-aspartate(1-) <=> 4-phosphonato-L-aspartic acid(2-) + ADP  (intracellular)
   Genes: O3M_21430 or O3M_23665 or O3M_24055

2. L-Aspartate-4-semialdehyde:NADP+ oxidoreductase (phosphorylating), EC 1.2.1.11
   H(+) + 4-phosphonato-L-aspartic acid(2-) + NADPH <=> L-aspartate 4-semialdehyde + NADP(+) + phosphate  (intracellular)
   Genes: O3M_01930

3. L-Homoserine:NAD+ oxidoreductase, EC 1.1.1.3
   H(+) + NADH(2-) + L-aspartate 4-semialdehyde <=> L-homoserine zwitterion + NAD(+)  (intracellular)
   Genes: O3M_21430 or O3M_24055

4. ATP:L-homoserine O-phosphotransferase, EC 2.7.1.39
   H(+) + O-phosphonato-L-homoserine(2-) + ADP <=> ATP + L-homoserine zwitterion  (intracellular)
   Genes: O3M_21425

5. L-homoserine:NADP+ oxidoreductase, EC 1.1.1.3
   H(+) + L-aspartate 4-semialdehyde + NADPH <=> L-homoserine zwitterion + NADP(+)  (intracellular)
   Genes: O3M_21430 or O3M_24055

6. p-Cumic alcohol:NADP+ oxidoreductase, EC 1.2.1.8
   H2O + betaine aldehyde + NADP(+) <=> 2 H(+) + betaine + NADPH  (intracellular)
   Genes: O3M_19920

7. p-cumic alcohol:NAD+ oxidoreductase, EC 1.2.1.3, 1.2.1.8
   H2O + betaine aldehyde + NAD(+) <=> 2 H(+) + NADH(2-) + betaine  (intracellular)
   Genes: O3M_19920

8. Trimethylaminoacetate:L-homosysteine S-methyltransferase, EC 2.1.1.5
   homocysteine zwitterion + betaine <=> N,N-dimethylglycine zwitterion + L-methionine zwitterion  (intracellular)
   Genes: O3M_23705 or O3M_24630

9. 3-Phospho-D-glycerate:NAD+ 2-oxidoreductase, EC 1.1.1.95
   H(+) + NADH(2-) + 3-phospho-hydroxypyruvate <=> 3-phospho-D-glycerate + NAD(+)  (intracellular)
   Genes: O3M_04950

10. 2-Phospho-D-glycerate 2,3-phosphomutase, EC 5.4.2.1, 5.4.2.4
   3-phospho-D-glycerate <=> 2-phospho-D-glycerate  (intracellular)
   Genes: O3M_00795 or O3M_17875 or O3M_21470

11. ATP:(R)-glycerate 3-phosphotransferase, EC 2.7.1.31
   H(+) + 3-phospho-D-glycerate + ADP <=> D-glycerate + ATP  (intracellular)
   Genes: O3M_03365 or O3M_18905

12. D-Glycerate:NAD+ 2-oxidoreductase, EC 1.1.1.26, 1.1.1.29, 1.1.1.79, 1.1.1.81
   H(+) + NADH(2-) + 3-hydroxypyruvate <=> D-glycerate + NAD(+)  (intracellular)
   Genes: O3M_15365

13. D-Glycerate:NADP+ 2-oxidoreductase, EC 1.1.1.79, 1.1.1.81, 1.1.1.92
   H(+) + 3-hydroxypyruvate + NADPH <=> D-glycerate + NADP(+)  (intracellular)
   Genes: O3M_15365

14. R08558, EC 1.1.1.-, 1.1.1.1
   H(+) + betaine aldehyde + NADPH <=> NADP(+) + choline  (intracellular)
   Genes: O3M_19925

15. choline:acceptor 1-oxidoreductase, EC 1.1.99.1
   choline + an oxidized electron acceptor <=> AH2 + betaine aldehyde  (intracellular)
   Genes: O3M_19925

16. R08557, EC 1.1.1.-, 1.1.1.1, 1.1.99.1
   H(+) + NADH(2-) + betaine aldehyde <=> NAD(+) + choline  (intracellular)
   Genes: O3M_19925

17. L-threonine:NAD+ oxidoreductase, EC 1.1.1.103
   2 H(+) + NADH(2-) + L-2-amino-3-oxobutanoate <=> L-threonine zwitterion + NAD(+)  (intracellular)
   Genes: O3M_00775

18. dihydrolipoylprotein:NAD+ oxidoreductase, EC 1.8.1.4
   H(+) + NADH(2-) + lipoylprotein <=> dihydrolipoylprotein + NAD(+)  (intracellular)
   Genes: O3M_20885

19. S-aminomethyldihydrolipoylprotein:(6S)-tetrahydrofolate aminomethyltransferase (ammonia-forming), EC 2.1.2.10
   NH4(+) + dihydrolipoylprotein + (6R)-5,10-methylenetetrahydrofolate <=> (6S)-5,6,7,8-tetrahydrofolate + S(8)-aminomethyldihydrolipoylprotein  (intracellular)
   Genes: O3M_04985 or O3M_06705

20. glycine:lipoylprotein oxidoreductase (decarboxylating and acceptor-aminomethylating), EC 1.4.4.2
   CO(2) + S(8)-aminomethyldihydrolipoylprotein <=> glycine + lipoylprotein  (intracellular)
   Genes: O3M_04995

21. L-Allothreonine acetaldehyde-lyase, EC 4.1.2.48, 4.1.2.49, 4.1.2.5
   glycine + acetaldehyde <=> L-allothreonine zwitterion  (intracellular)
   Genes: O3M_16970

22. 5,10-Methylenetetrahydrofolate:glycine hydroxymethyltransferase, EC 2.1.2.1
   (6R)-5,10-methylenetetrahydrofolate + H2O + glycine <=> L-serine + (6S)-5,6,7,8-tetrahydrofolate  (intracellular)
   Genes: O3M_06705 or O3M_04985

23. O-phospho-L-serine phosphohydrolase, EC 3.1.3.2, 3.1.3.26, 3.1.3.3, 3.1.3.8
   H2O + O-phospho-L-serine <=> L-serine + phosphate  (intracellular)
   Genes: O3M_21505

24. L-serine ammonia-lyase, EC 4.2.1.13, 4.3.1.15, 4.3.1.17, 4.3.1.19
   NH4(+) + pyruvate <=> L-serine  (intracellular)
   Genes: O3M_03420 or O3M_05555 or O3M_10850 or O3M_03395 or O3M_24925

25. CDP-diacylglycerol:L-serine 3-phosphatidyltransferase, EC 2.7.8.8
   H(+) + CMP + 3-sn-phosphatidyl-L-serine <=> a CDP-diacylglycerol + L-serine  (intracellular)
   Genes: O3M_06520

26. L-serine hydro-lyase [adding 1-C-(indol-3-yl)glycerol 3-phosphate; L-tryptophan and glyceraldehyde-3-phosphate-forming], EC 4.2.1.20
   H2O + D-glyceraldehyde 3-phosphate + L-tryptophan zwitterion <=> L-serine + (1S,2R)-1-C-(indol-3-yl)glycerol 3-phosphate(2-)  (intracellular)
   Genes: O3M_14015 or O3M_14020

27. L-Serine:glyoxylate aminotransferase, EC 2.6.1.45
   L-serine + glyoxylate <=> glycine + 3-hydroxypyruvate  (intracellular)
   Genes: O3M_06705

28. L-threonine acetaldehyde-lyase (glycine-forming), EC 4.1.2.48, 4.1.2.5
   glycine + acetaldehyde <=> L-threonine zwitterion  (intracellular)
   Genes: O3M_16970

29. L-threonine ammonia-lyase (2-oxobutanoate-forming), EC 4.3.1.19
   NH4(+) + 2-oxobutanoate <=> L-threonine zwitterion  (intracellular)
   Genes: O3M_03395 or O3M_24925

30. O-phospho-L-homoserine phosphate-lyase (adding water;L-threonine-forming), EC 4.2.3.1, 4.2.99.2
   O-phosphonato-L-homoserine(2-) + H2O <=> L-threonine zwitterion + phosphate  (intracellular)
   Genes: O3M_21420

31. Acetyl-CoA:glycine C-acetyltransferase, EC 2.3.1.29, 2.3.1.37
   H(+) + CoA + L-2-amino-3-oxobutanoate <=> acetyl-CoA(4-) + glycine  (intracellular)
   Genes: O3M_00770

32. 3-Phosphoserine:2-oxoglutarate aminotransferase, EC 2.6.1.52
   2-oxoglutarate + O-phospho-L-serine <=> 3-phospho-hydroxypyruvate + L-glutamate  (intracellular)
   Genes: O3M_16790

33. D-serine ammonia-lyase, EC 4.3.1.18
   NH4(+) + pyruvate <=> D-serine zwitterion  (intracellular)
   Genes: O3M_07590

34. aminoacetone:oxygen oxidoreductase(deaminating), EC 1.4.3.21, 1.4.3.4
   NH4(+) + hydrogen peroxide + methylglyoxal <=> ammonioacetone + H2O + dioxygen  (intracellular)
   Genes: O3M_13515

Genes: O3M_00795, O3M_17875, O3M_21470, O3M_19925, O3M_19920, O3M_03365, O3M_18905, O3M_04950, O3M_16970, O3M_21430, O3M_23665, O3M_24055, O3M_16790, O3M_21505, O3M_06705, O3M_04985, O3M_03395, O3M_24925, O3M_21420, O3M_00775, O3M_00770, O3M_01930, O3M_03420, O3M_05555, O3M_10850, O3M_21425, O3M_04995, O3M_07590, O3M_15365, O3M_13515, O3M_20885, O3M_06520, O3M_14015, O3M_14020, O3M_23705, O3M_24630

Subsystem: Glycine, serine and threonine metabolism